Biosynthesis of vancomycin group antibiotics in Actinobacillus pleuropneumoniae serotype 3 (strain JL03)
Subsystem of Path2Models BMID000000141985, a genome-scale metabolic model of Actinobacillus pleuropneumoniae serotype 3 (strain JL03). It holds 1 reaction and 2 genes.
The model assigns no subsystems; reactions are grouped by the KEGG pathway of their KEGG reaction, so a group may be only a fragment of its pathway. Arrows are two-way because the pipeline did not curate directions.

reaction | equation | compartment | EC | gene rule | PMID
MNXR5009_i: dTDPglucose 4,6-hydro-lyase | H2O + dTDP-4-dehydro-6-deoxy-alpha-D-glucose ⇌ dTDP-alpha-D-glucose | intracellular | 4.2.1.46 | APJL_1497 or MetaCyc_GIX7_1516_MONOMER | -